One subsystem of SRR9274671.asm1 (Gibbons-Lab/2021_microbiome_course_data), a genome-scale metabolic model of an organism or community that the file does not name: 14 reactions and 12 genes.
The model file names no subsystems; reactions are grouped by the subsystem or pathway that their identifiers have in BiGG, VMH, KEGG or MetaCyc, so a group may be only a fragment of its pathway.

- Sedoheptulose 1,7-bisphosphate ⇌ Dihydroxyacetone phosphate + D-Erythrose 4-phosphate in the cytosol. Sedoheptulose 1,7-bisphosphate D-glyceraldehyde-3-phosphate-lyase (EC 4.1.2.13), encoded by k141_32_108. Rhea 30167, 30168; KEGG R01829; MetaNetX MNXR99461.
- Glyceraldehyde 3-phosphate + Sedoheptulose 7-phosphate ⇌ D-Erythrose 4-phosphate + D-Fructose 6-phosphate in the cytosol. Transaldolase (EC 2.2.1.2), encoded by k141_28_80. Rhea 17053, 17054; KEGG R01827; MetaNetX MNXR104715.
- D-Erythrose 4-phosphate + D-Xylulose 5-phosphate ⇌ D-Fructose 6-phosphate + Glyceraldehyde 3-phosphate in the cytosol. Transketolase (EC 2.2.1.1), encoded by k141_28_81. Rhea 27626, 27627; KEGG R01830; MetaNetX MNXR104869.
- Alpha-D-Ribose 5-phosphate + D-Xylulose 5-phosphate ⇌ Glyceraldehyde 3-phosphate + Sedoheptulose 7-phosphate in the cytosol. Transketolase (EC 2.2.1.1), encoded by k141_28_81. MetaNetX MNXR104868.
- D-Glucose 6-phosphate + NADP+ ⇌ 6-phospho-D-glucono-1,5-lactone + H+ + NADPH in the cytosol. Glucose 6-phosphate dehydrogenase (EC 1.1.1.363, 1.1.1.49), encoded by k141_32_16. Rhea 15841, 15842; KEGG R00835; MetaNetX MNXR99907.
- 6-phospho-D-glucono-1,5-lactone + H2O → 6-Phospho-D-gluconate + H+ in the cytosol. 6-phosphogluconolactonase (EC 3.1.1.31), encoded by k141_32_16 or k141_32_18 or k141_35_106. Rhea 12556, 12557; KEGG R02035; MetaNetX MNXR102539.
- 6-Phospho-D-gluconate → 2-Dehydro-3-deoxy-D-gluconate 6-phosphate + H2O in the cytosol. 6-phosphogluconate dehydratase (EC 4.2.1.12), encoded by k141_15_61. Rhea 17277, 17278; KEGG R02036; MetaNetX MNXR97898.
- 2-Dehydro-3-deoxy-D-gluconate 6-phosphate → Glyceraldehyde 3-phosphate + Pyruvate in the cytosol. 2-dehydro-3-deoxy-phosphogluconate aldolase (EC 4.1.2.14, 4.1.2.55), no gene assigned. Rhea 17089, 17090; KEGG R05605; MetaNetX MNXR97897.
- 6-Phospho-D-gluconate + NADP+ → CO2 + NADPH + D-Ribulose 5-phosphate in the cytosol. Phosphogluconate dehydrogenase (EC 1.1.1.351, 1.1.1.44), encoded by k141_32_19. Rhea 10116, 10117; KEGG R01528; MetaNetX MNXR100389.
- D-Ribulose 5-phosphate ⇌ D-Xylulose 5-phosphate in the cytosol. Ribulose 5-phosphate 3-epimerase (EC 5.1.3.1), encoded by k141_28_119. Rhea 13677, 13678; KEGG R01529; MetaNetX MNXR104083.
- Phosphate + D-Xylulose 5-phosphate → Acetyl phosphate + Glyceraldehyde 3-phosphate + H2O in the cytosol. Phosphoketolase (xylulose-5-phosphate utilizing), encoded by k141_60_4.
- Alpha-D-Ribose 5-phosphate ⇌ D-Ribulose 5-phosphate in the cytosol. Ribose-5-phosphate isomerase (EC 5.3.1.6), encoded by k141_4_7. MetaNetX MNXR104084.
- D-Glucose 6-phosphate ⇌ Beta D glucose 6 phosphate in the cytosol. Glucose 6 phosphate isomerase (EC 5.1.3.15, 5.3.1.9), encoded by k141_40_88. MetaNetX MNXR99909.
- Beta D glucose 6 phosphate + NADP+ → 6-phospho-D-glucono-1,5-lactone + H+ + NADPH in the cytosol. Beta-D-Glucose-6-phosphate NADP+ 1-oxoreductase (EC 1.1.1.363, 1.1.1.49), encoded by k141_32_16. KEGG R02736; MetaNetX MNXR99903.

Genes: k141_15_61, k141_32_108, k141_32_16, k141_40_88, k141_32_19, k141_32_18, k141_35_106, k141_60_4, k141_28_119, k141_4_7, k141_28_80, k141_28_81

Subsystem: Pentose phosphate pathway